One subsystem of iJO1366 (lolmomarchal/BMI_206_project), a genome-scale metabolic model of Escherichia coli str. K-12 substr. MG1655: 9 reactions and 8 genes.

reaction | equation | compartment | EC | gene rule | PMID
Aminoacetone:oxygen oxidoreductase(deaminating)(flavin-containing) | ammonioacetone + H2O + dioxygen => hydrogen peroxide + methylglyoxal + ammonium | cytoplasm | 1.4.3.21, 1.4.3.4, 1.4.3.6 | - | -
aldose reductase (methylglyoxal) | hydron + methylglyoxal + NADPH(4-) => hydroxyacetone + NADP(3-) | cytoplasm | 1.1.1, 1.1.1.- | dkgA [b3012] or dkgB [b0207] or yeaE [b1781] or gpr [b3001] | -
glyoxalase III | H2O + methylglyoxal => hydron + (R)-lactate | cytoplasm | 4.2.1.130 | - | -
D-Lactaldehyde:NAD+ 1-oxidoreductase | hydron + methylglyoxal + NADH(2-) => (R)-lactaldehyde + NAD(1-) | cytoplasm | 1.1.1.21 | gldA [b3945] | -
lacaldehyde reductase (R-propane-1,2-diol forming) | hydron + (R)-lactaldehyde + NADH(2-) <=> (R)-propane-1,2-diol + NAD(1-) | cytoplasm | 1.1.1.77 | - | -
L-Lactaldehyde:NADP+ 1-oxidoreductase | hydron + methylglyoxal + NADPH(4-) => (S)-lactaldehyde + NADP(3-) | cytoplasm | 1.1.1.21 | - | -
lactoylglutathione lyase | glutathionate(1-) + methylglyoxal => (R)-S-lactoylglutathionate(1-) | cytoplasm | 4.4.1.5 | gloA [b1651] | -
hydroxyacylglutathione hydrolase | H2O + (R)-S-lactoylglutathionate(1-) => glutathionate(1-) + hydron + (R)-lactate | cytoplasm | 3.1.2.6 | gloB [b0212] | -
methylglyoxal synthase | glycerone phosphate(2-) => methylglyoxal + phosphate | cytoplasm | 4.2.3.3 | mgsA [b0963] | -

Genes: dkgA, dkgB, yeaE, gpr, gloB, gldA, gloA, mgsA

Subsystem: Methylglyoxal Metabolism